Amino sugar and nucleotide sugar metabolism in an organism or community that the file does not name
Subsystem of allOutput (diCenzo-GC/S_meliloti_pSymA_swapping), a genome-scale metabolic model of an organism or community that the file does not name. It holds 16 reactions and 25 genes.
The model file names no subsystems; reactions are grouped by the subsystem or pathway that their identifiers have in BiGG, VMH, KEGG or MetaCyc, so a group may be only a fragment of its pathway.

1. Hexosaminidase (rxn00016_c0), EC 3.2.1.52
   H2O + Chitobiose -> 2 N-Acetyl-D-glucosamine  (cytosol)
   Genes: smb21160

2. ATP:N-acetyl-D-glucosamine 6-phosphotransferase (rxn00892), EC 2.7.1.59
   N-Acetyl-D-glucosamine + ATP <-> ADP + N-Acetyl-D-glucosamine 6-phosphate  (cytosol)
   Genes: smc02875 or smc02875

3. N-Acetyl-D-glucosamine-6-phosphate amidohydrolase (rxn01484_c0), EC 3.5.1.25
   H2O + N-Acetyl-D-glucosamine 6-phosphate <-> Acetate + D-Glucosamine phosphate  (cytosol)
   Genes: smc02878 or (smc02878)

4. D-Glucosamine-6-phosphate ketol-isomerase(deaminating) (rxn00552_c0), EC 3.5.99.6
   H2O + D-Glucosamine phosphate -> NH3 + D-fructose-6-phosphate  (cytosol)
   Genes: (smb21218 or smc02877) or ((smc02877))

5. ATP:D-glucosamine phosphotransferase (rxn01439), EC 2.7.1.1, 2.7.1.8
   ATP + GLUM <-> ADP + D-Glucosamine phosphate  (cytosol)
   Genes: smc02875 or smc02875

6. D-Glucosamine 1-phosphate 1,6-phosphomutase (rxn01485_c0), EC 5.4.2.10
   D-Glucosamine1-phosphate <-> D-Glucosamine phosphate  (cytosol)
   Genes: (smb21081 or smc00637) or ((smc00637))

7. UDP-L-arabinose 4-epimerase (rxn01075), EC 5.1.3.5
   UDP-L-arabinose <-> UDP-xylose  (cytosol)
   Genes: smb20459

8. N-Acetylneuraminate pyruvate-lyase (rxn01322_c0), EC 2.7.1.59, 4.1.3.3, 4.2.1.66
   Neu5Ac <-> Pyruvate + N-Acetyl-D-mannosamine  (cytosol)
   Genes: smb20299

9. ATP:N-acyl-D-mannosamine 6-phosphotransferase (rxn01951_c0), EC 2.7.1.60
   ATP + N-Acetyl-D-mannosamine <-> ADP + N-Acetylmannosamine 6-phosphate  (cytosol)
   Genes: smc02880 or smc02880

10. CDPglucose 4,6-hydro-lyase (rxn01750_c0), EC 4.2.1.45
   CDP-glucose -> H2O + CDP-4-dehydro-6-deoxy-D-glucose  (cytosol)
   Genes: smb21417

11. UDP-N-acetylmuramate:NADP+ oxidoreductase (rxn02285_c0), EC 1.1.1.158, 1.3.1.98
   NADP + UDP-MurNAc <-> NADPH + H+ + UDP-N-acetylglucosamine enolpyruvate  (cytosol)
   Genes: smc01868 or (smc01868)

12. Acetyl-CoA:D-glucosamine-1-phosphate N-acetyltransferase (rxn03638_c0), EC 2.3.1.157
   Acetyl-CoA + D-Glucosamine1-phosphate -> CoA + H+ + N-Acetyl-D-glucosamine1-phosphate  (cytosol)
   Genes: (smc00232 and smc00232) or ((smc00232 and smc00232))

13. UTP:N-acetyl-alpha-D-glucosamine-1-phosphate uridylyltransferase (rxn00293_c0), EC 2.7.7.23
   UTP + N-Acetyl-D-glucosamine1-phosphate <-> PPi + UDP-N-acetylglucosamine  (cytosol)
   Genes: (smc00232 and smc00232) or ((smc00232 and smc00232))

14. UDP-N-acetyl-D-glucosamine 4-epimerase (rxn00295_c0), EC 5.1.3.2, 5.1.3.7
   UDP-N-acetylglucosamine <-> UDP-N-acetyl-D-galactosamine  (cytosol)
   Genes: (smb20942 or smc02252 or Annotated_BL225C.CDS.11360 or smc01324 or smc04145 or smc00430 or smb20459 or smb21060 or smb21228 or smc03963) or ((smc02252 or smc01324 or smc04145 or smc00430 or smc03963) or (Annotated_BL225C.CDS.10655))

15. Phosphoenolpyruvate:UDP-N-acetyl-D-glucosamine (rxn00461_c0), EC 2.5.1.7
   Phosphoenolpyruvate + UDP-N-acetylglucosamine -> H+ + Phosphate + UDP-N-acetylglucosamine enolpyruvate  (cytosol)
   Genes: smc02305 or (smc02305)

16. UDP-6-sulfo-6-deoxyglucose sulfohydrolase (rxn04027), EC 3.13.1.1
   UDP-glucose + Sulfite <-> H2O + UDP-6-sulfoquinovose  (cytosol)
   Genes: smc03961 or smc03961

Genes: smb21160, smc00232, smb20942, smc02252, Annotated_BL225C.CDS.11360, smc01324, smc04145, smc00430, smb20459, smb21060, smb21228, smc03963, Annotated_BL225C.CDS.10655, smc02305, smb21218, smc02877, smc02875, smb20299, smc02878, smb21081, smc00637, smb21417, smc02880, smc01868, smc03961